Cardiolipin Biosynthesis CL(17:0/16:1(9Z)/17:0/16:1(9Z)) (SMP0669701)

Organism: Escherichia coli (strain SE11)
Category: Metabolite Pathway / Metabolic
Propagated by homology from SMP0631147

Description:
Phospholipids are membrane components in E. coli. The major phospholipids of E. coli are phosphatidylethanolamine, phosphatidylglycerol, and cardiolipin. All phospholipids contain sn-glycerol-3-phosphate esterified with fatty acids at the sn-1 and sn-2 positions. The reaction starts from a glycerone phosphate (dihydroxyacetone phosphate) produced in glycolysis. The glycerone phosphate is transformed into an sn-glycerol 3-phosphate (glycerol 3 phosphate) by NADPH-driven glycerol-3-phosphate dehydrogenase. sn-Glycerol 3-phosphate is transformed to a 1-acyl-sn-glycerol 3-phosphate (lysophosphatidic acid). This can be achieved by an sn-glycerol-3-phosphate acyltransferase that interacts either with a long-chain acyl-CoA or with an acyl-[acp]. The 1-acyl-sn-glycerol 3-phosphate is transformed into a 1,2-diacyl-sn-glycerol 3-phosphate (phosphatidic acid) through a 1-acylglycerol-3-phosphate O-acyltransferase. This compound is then converted into a CPD-diacylglycerol through a CTP phosphatidate cytididyltransferase. CPD-diacylglycerol can be transformed either into an L-1-phosphatidylserine or an L-1-phosphatidylglycerol-phosphate through a phosphatidylserine synthase or a phosphatidylglycerophosphate synthase, respectively. The L-1-phosphatidylserine transforms into L-1-phosphatidylethanolamine through a phosphatidylserine decarboxylase. On the other hand, L-1-phosphatidylglycerol-phosphate gets transformed into an L-1-phosphatidyl-glycerol through a phosphatidylglycerophosphatase. These 2 products combine to produce a cardiolipin and an ethanolamine. The L-1 phosphatidyl-glycerol can also interact with cardiolipin synthase resulting in a glycerol and a cardiolipin.